Path2Models BMID000000142372: Riboflavin metabolism
Organism: Staphylococcus aureus 08BA02176
11 reactions and 6 genes.
The model assigns no subsystems; reactions are grouped by the KEGG pathway of their KEGG reaction, so a group may be only a fragment of its pathway. Arrows are two-way because the pipeline did not curate directions.

reaction | equation | compartment | EC | gene rule | PMID
MNXR55426_i: ATP:FMN adenylyltransferase | H(+) + ATP + flavin mononucleotide ⇌ diphosphate(3-) + FAD | intracellular | 2.7.7.2 | C248_1305 | -
MNXR2835_i: GTP 7,8-8,9-dihydrolase (diphosphate-forming) | 3 H2O + GTP ⇌ 2 H(+) + diphosphate(3-) + formate + 2,5-diamino-4-hydroxy-6-(5-phosphonatoribosylamino)pyrimidine(3-) | intracellular | 3.5.4.25 | C248_1814 | -
MNXR1583_i: 2,5-Diamino-6-hydroxy-4-(5-phosphoribosylamino)-pyrimidine 2-aminohydrolase | H(+) + H2O + 2,5-diamino-4-hydroxy-6-(5-phosphonatoribosylamino)pyrimidine(3-) ⇌ NH4(+) + 5-amino-6-(5-phospho-D-ribosylamino)uracil | intracellular | 3.5.4.26 | C248_1816 | -
MNXR745_i: 5-amino-6-(5-phosphoribitylamino)uracil:NADP+ 1'-oxidoreductase | H(+) + 5-amino-6-(5-phospho-D-ribosylamino)uracil + NADPH ⇌ 5-amino-6-(5-phospho-D-ribitylamino)uracil + NADP(+) | intracellular | 1.1.1.193 | C248_1816 | -
MNXR55424_i: FMNH2:NADP+ oxidoreductase | 2 H(+) + flavin mononucleotide + NADPH ⇌ FMNH2 + NADP(+) | intracellular | 1.5.1.-, 1.5.1.29, 1.5.1.38, 1.5.1.39 | C248_0394 | -
MNXR55427_i: FMNH2:NAD+ oxidoreductase | 2 H(+) + NADH(2-) + flavin mononucleotide ⇌ FMNH2 + NAD(+) | intracellular | 1.5.1.-, 1.5.1.29, 1.5.1.39, 1.5.1.41, 1.5.1.42 | C248_0394 | -
MNXR55201_i: D-ribulose 5-phosphate formate-lyase (L-3,4-dihydroxybutan-2-one 4-phosphate-forming) | H(+) + 1-deoxy-L-glycero-tetrulose 4-phosphate + formate ⇌ D-ribulose 5-phosphate(2-) | intracellular | 4.1.99.12 | C248_1814 | -
MNXR55877_i: ATP:riboflavin 5'-phosphotransferase | H(+) + flavin mononucleotide + ADP ⇌ riboflavin + ATP | intracellular | 2.7.1.26 | C248_1305 | -
MNXR4584_i: 6,7-Dimethyl-8-(1-D-ribityl)lumazine:6,7-dimethyl-8-(1-D-ribityl)lumazine 2,3-butanediyltransferase | H(+) + riboflavin + 5-amino-6-(D-ribitylamino)uracil ⇌ H(+) + 2 6,7-dimethyl-8-(1-D-ribityl)lumazine | intracellular | 2.5.1.9 | C248_1815 | -
MNXR55878_i: 5-amino-6-(D-ribitylamino)uracil butanedionetransferase | H(+) + 6,7-dimethyl-8-(1-D-ribityl)lumazine + 2 H2O + phosphate ⇌ H(+) + 1-deoxy-L-glycero-tetrulose 4-phosphate + 5-amino-6-(D-ribitylamino)uracil | intracellular | 2.5.1.78, 2.5.1.9 | C248_1813 | -
MNXR57281_i: CTP:riboflavin 5'-phosphotransferase | H(+) + CDP + flavin mononucleotide ⇌ riboflavin + CTP(3-) | intracellular | 2.7.1.161 | C248_1305 | -

Genes: C248_1814, C248_1305, C248_1816, C248_1813, C248_1815, C248_0394